NAD/NADP-NADH/NADPH cytosolic interconversion (yeast) in an organism or community that the file does not name
Subsystem of output_orthofinder_from_HS (PaulineGHG/aucomana), a genome-scale metabolic model of an organism or community that the file does not name. It holds 4 reactions and 4 genes.

- D-glucopyranose 6-phosphate + NADP+ -> 6-phospho D-glucono-1,5-lactone + NADPH + H+ in the cytosol. glucose-6-phosphate 1-dehydrogenase, encoded by c2265.
- D-threo-isocitrate + NADP+ <-> 2-oxoglutarate + NADPH + CO2 in the cytosol. isocitrate dehydrogenase, NADP-dependent, encoded by c1517.
- NAD+ + ATP -> H+ + NADP+ + ADP in the cytosol. NAD(+) kinase, encoded by c3137.
- acetaldehyde + NADP+ + H2O -> acetate + NADPH + 2 H+ in the cytosol. aldehyde dehydrogenase B, encoded by c4408.

Genes: c2265, c1517, c3137, c4408